AGORA2 Enterococcus faecium UAA407: Glycolysis/gluconeogenesis
Organism: Enterococcus faecium UAA407
29 reactions and 44 genes.

1. 6-phospho-beta-glucosidase, EC 3.2.1.86
   H2O + Salicin 6-phosphate => 2-(Hydroxymethyl)phenol + D-Glucose 6-phosphate  (cytosol)
   Genes: UIS_RS10360 or UIS_RS11970 or UIS_RS09275 or UIS_RS08025 or UIS_RS10355 or UIS_RS05700 or UIS_RS08040

2. alpha-D-Glucose 6-phosphate ketol-isomerase, EC 5.3.1.9
   D-Glucose 6-phosphate <=> beta-D-glucose 6-phosphate  (cytosol)
   Genes: UIS_RS13400

3. beta-D-Glucose 6-phosphate ketol-isomerase, EC 5.3.1.9
   beta-D-glucose 6-phosphate <=> D-Fructose 6-phosphate  (cytosol)
   Genes: UIS_RS13400

4. Phosphofructokinase, EC 2.7.1.11
   ATP + D-Fructose 6-phosphate => ADP + D-Fructose 1,6-bisphosphate + H+  (cytosol)
   Genes: 1158636.3.1521_22.peg

5. Fructose-Bisphosphate Aldolase, EC 4.1.2.13
   D-Fructose 1,6-bisphosphate <=> Dihydroxyacetone phosphate + Glyceraldehyde 3-phosphate  (cytosol)
   Genes: 1158636.3.1319_5.peg or 1158636.3.532_5.peg

6. Triose-Phosphate Isomerase, EC 5.3.1.1
   Dihydroxyacetone phosphate <=> Glyceraldehyde 3-phosphate  (cytosol)
   Genes: 1158636.3.883_45.peg

7. Glyceraldehyde-3-Phosphate Dehydrogenase, EC 1.2.1.12, 1.2.1.59
   Glyceraldehyde 3-phosphate + NAD+ + phosphate <=> 3-Phospho-D-glyceroyl phosphate + H+ + NADH  (cytosol)
   Genes: 1158636.3.2096_11.peg or 1158636.3.881_11.peg

8. Phosphoglycerate Kinase, EC 2.7.2.3
   3-Phospho-D-glycerate + ATP <=> 3-Phospho-D-glyceroyl phosphate + ADP  (cytosol)
   Genes: 1158636.3.882_30.peg

9. Fructose-Bisphosphatase, EC 3.1.3.11
   D-Fructose 1,6-bisphosphate + H2O => D-Fructose 6-phosphate + phosphate  (cytosol)
   Genes: 1158636.3.852_9.peg

10. Glucose-6-Phosphate Isomerase, EC 5.3.1.9
   D-Glucose 6-phosphate <=> D-Fructose 6-phosphate  (cytosol)
   Genes: 1158636.3.1573_27.peg

11. phosphoglucomutase, EC 5.4.2.2
   beta D-Glucose 1-phosphate <=> beta-D-glucose 6-phosphate  (cytosol)
   Genes: UIS_RS07215 or UIS_RS09350 or UIS_RS08210 or UIS_RS03980 or UIS_RS12060

12. Phosphoglucomutase, EC 5.4.2.2, 5.4.2.5, 5.4.2.8
   D-Glucose 1-phosphate <=> D-Glucose 6-phosphate  (cytosol)
   Genes: UIS_RS10370

13. Salicin 6 phosphate glucohydrolase, EC 3.2.1.86
   H2O + Salicin 6-phosphate => 2-(Hydroxymethyl)phenol + beta-D-glucose 6-phosphate  (cytosol)
   Genes: UIS_RS11970 or UIS_RS10360 or UIS_RS09275 or UIS_RS08025 or UIS_RS08040 or UIS_RS10355 or UIS_RS05700

14. Arbutin 6-phosphate glucohydrolase, EC 3.2.1.86
   Arbutin 6-phosphate + H2O => D-Glucose 6-phosphate + Hydroquinone  (cytosol)
   Genes: UIS_RS09275 or UIS_RS10360 or UIS_RS11970 or UIS_RS05700 or UIS_RS10355 or UIS_RS08040 or UIS_RS08025

15. Arbutin 6-phosphate glucohydrolase, EC 3.2.1.86
   Arbutin 6-phosphate + H2O => beta-D-glucose 6-phosphate + Hydroquinone  (cytosol)
   Genes: UIS_RS11970 or UIS_RS10360 or UIS_RS09275 or UIS_RS08025 or UIS_RS05700 or UIS_RS10355 or UIS_RS08040

16. Acetyl Coenzyme A Synthetase, EC 6.2.1.1
   Acetate + ATP + CoA => Acetyl-CoA + AMP + Diphosphate  (cytosol)

17. pyruvate dehydrogenase (dihydrolipoamide) reversible, EC 2.3.1.12
   S-Acetyldihydrolipoamide + CoA <=> Acetyl-CoA + dihydrolipoamide  (cytosol)
   Genes: UIS_RS16180

18. pyruvate dehydrogenase (dihydrolipoamide dehydrogenase), EC 1.8.1.4
   dihydrolipoamide + NAD+ => H+ + lipoamide + NADH  (cytosol)
   Genes: UIS_RS16175 or UIS_RS11730

19. alcohol dehydrogenase (ethanol), EC 1.1.1.1, 1.1.1.71
   Ethanol + NAD+ <=> Acetaldehyde + H+ + NADH  (cytosol)
   Genes: UIS_RS04885 or UIS_RS18125

20. 6-phospho-beta-glucosidase, EC 3.2.1.86
   6-Phospho-beta-D-glucosyl-(1,4)-D-glucose + H2O => D-Glucose 6-phosphate + D-glucose  (cytosol)
   Genes: UIS_RS09275 or UIS_RS10360 or UIS_RS11970 or UIS_RS08025 or UIS_RS10355 or UIS_RS08040 or UIS_RS05700

21. aldose 1-epimerase (glucose), reversible, EC 5.1.3.3
   beta D-glucose <=> D-glucose  (cytosol)
   Genes: UIS_RS08205 or UIS_RS08365 or UIS_RS11625

22. Hexokinase (D-Glucose:ATP), EC 2.7.1.1, 2.7.1.2
   ATP + D-glucose => ADP + D-Glucose 6-phosphate + H+  (cytosol)
   Genes: UIS_RS13520

23. Enolase, EC 4.2.1.11
   D-Glycerate 2-phosphate <=> H2O + Phosphoenolpyruvate  (cytosol)
   Genes: 1158636.3.884_3.peg

24. Pyruvate Kinase, EC 2.7.1.40
   ADP + H+ + Phosphoenolpyruvate => ATP + Pyruvate  (cytosol)
   Genes: 1158636.3.1522_36.peg

25. L-Lactate Dehydrogenase, EC 1.1.1.27
   L-lactate + NAD+ <=> H+ + NADH + Pyruvate  (cytosol)
   Genes: UIS_RS15470 or UIS_RS06565

26. fructose-1-phosphate kinase, EC 2.7.1.56
   ATP + D-Fructose 1-phosphate => ADP + D-Fructose 1,6-bisphosphate + H+  (cytosol)
   Genes: (UIS_RS14060 or UIS_RS17070) and (UIS_RS17070 or UIS_RS17790)

27. ATPD-glucose 6-phosphotransferase, EC 2.7.1.1
   ATP + beta D-glucose => ADP + beta-D-glucose 6-phosphate + H+  (cytosol)
   Genes: UIS_RS13520

28. Phosphofructokinase, EC 2.7.1.11
   ATP + D-Tagatose 6-phosphate => ADP + H+ + D-Tagatose 1,6-biphosphate  (cytosol)
   Genes: ((UIS_RS14060 or UIS_RS17070) and (UIS_RS17790 or UIS_RS17070)) or UIS_RS13145

29. Phosphoglycerate Mutase, EC 5.4.2.1, 5.4.2.11, 5.4.2.12
   D-Glycerate 2-phosphate <=> 3-Phospho-D-glycerate  (cytosol)
   Genes: 1158636.3.1758_33.peg or 1158636.3.2445_33.peg or 1158636.3.63_33.peg or 1158636.3.758_33.peg

Genes: UIS_RS10360, UIS_RS11970, UIS_RS09275, UIS_RS08025, UIS_RS10355, UIS_RS05700, UIS_RS08040, UIS_RS04885, UIS_RS18125, 1158636.3.884_3.peg, 1158636.3.1319_5.peg, 1158636.3.532_5.peg, 1158636.3.852_9.peg, UIS_RS14060, UIS_RS17070, UIS_RS17790, UIS_RS13400, UIS_RS08205, UIS_RS08365, UIS_RS11625, 1158636.3.2096_11.peg, 1158636.3.881_11.peg, UIS_RS13520, UIS_RS15470, UIS_RS06565, UIS_RS16180, UIS_RS16175, UIS_RS11730, 1158636.3.1521_22.peg, UIS_RS13145, 1158636.3.1573_27.peg, 1158636.3.882_30.peg, 1158636.3.1758_33.peg, 1158636.3.2445_33.peg, 1158636.3.63_33.peg, 1158636.3.758_33.peg, UIS_RS10370, UIS_RS07215, UIS_RS09350, UIS_RS08210, UIS_RS03980, UIS_RS12060, 1158636.3.1522_36.peg, 1158636.3.883_45.peg